One subsystem of EMBL GEMs Anaerococcus obesiensis ph10, a genome-scale metabolic model of Anaerococcus obesiensis ph10: 75 reactions and 51 genes.
The model file names no subsystems; reactions are grouped by the subsystem or pathway that their identifiers have in BiGG, VMH, KEGG or MetaCyc, so a group may be only a fragment of its pathway.

reaction | equation | compartment | EC | gene rule | PMID
2-dehydro-D-gluconate reductase (NADH) | H+ + Nicotinamide adenine dinucleotide - reduced + 2-Dehydro-D-gluconate => D-Gluconate + Nicotinamide adenine dinucleotide | cytosol | - | WP_019118996.1 | -
Gluconokinase | ATP + D-Gluconate => 6-Phospho-D-gluconate + ADP + H+ | cytosol | 2.7.1.12 | - | -
2-dehydro-D-gluconate reductase (NADPH) | H+ + Nicotinamide adenine dinucleotide phosphate - reduced + 2-Dehydro-D-gluconate => D-Gluconate + Nicotinamide adenine dinucleotide phosphate | cytosol | 1.1.1.215 | WP_019118996.1 | -
N-acetylmuramate 6-phosphate hydrolase | N-acetylmuramate 6-phosphate + H2O => N-Acetyl-D-glucosamine 6-phosphate + D-Lactate | cytosol | 4.2.1.126 | WP_019118838.1 | -
N-acetylglucosamine-6-phosphate deacetylase | N-Acetyl-D-glucosamine 6-phosphate + H2O => Acetate + D-Glucosamine 6-phosphate | cytosol | 3.5.1.25 | WP_019118796.1 | -
Glucosamine-6-phosphate deaminase | D-Glucosamine 6-phosphate + H2O => D-Fructose 6-phosphate + Ammonium | cytosol | 3.5.99.6 | WP_019118772.1 | -
Mannose-6-phosphate isomerase | D-Mannose 6-phosphate <=> D-Fructose 6-phosphate | cytosol | 5.3.1.8 | WP_019118970.1 | -
N-acetylmannosamine 6-phosphate epimerase | N-Acetyl-D-mannosamine 6-phosphate <=> N-Acetyl-D-glucosamine 6-phosphate | cytosol | 5.1.3.9 | WP_019118609.1 | -
N-Acetylneuraminate lyase | N-Acetylneuraminate => N-Acetyl-D-mannosamine + Pyruvate | cytosol | 4.1.3.3 | WP_019118608.1 | -
N-acetyl-D-mannosamine kinase | N-Acetyl-D-mannosamine + ATP => N-Acetyl-D-mannosamine 6-phosphate + ADP + H+ | cytosol | 2.7.1.60 | WP_019117585.1 | -
2-dehydro-3-deoxy-6-phosphogalactonate aldolase | 2-Dehydro-3-deoxy-D-galactonate 6-phosphate <=> Glyceraldehyde 3-phosphate + Pyruvate | cytosol | 4.1.2.55 | - | -
Tagatose-bisphosphate aldolase | D-Tagatose 1,6-biphosphate <=> Dihydroxyacetone phosphate + Glyceraldehyde 3-phosphate | cytosol | 4.1.2.40 | WP_019118789.1 | -
L-fuculose 1-phosphate aldolase | L-Fuculose 1-phosphate <=> Dihydroxyacetone phosphate + L-Lactaldehyde | cytosol | 4.1.2.17 | WP_019118425.1 or WP_019118803.1 | -
Glycerol-3-phosphate dehydrogenase (NADP) | Glycerol 3-phosphate + Nicotinamide adenine dinucleotide phosphate <=> Dihydroxyacetone phosphate + H+ + Nicotinamide adenine dinucleotide phosphate - reduced | cytosol | 1.1.1.94 | WP_019117695.1 | -
Lactaldehyde dehydrogenase | H2O + L-Lactaldehyde + Nicotinamide adenine dinucleotide => 2 H+ + L-Lactate + Nicotinamide adenine dinucleotide - reduced | cytosol | 1.2.1.22 | - | -
Lacaldehyde reductase (S-propane-1,2-diol forming) | H+ + L-Lactaldehyde + Nicotinamide adenine dinucleotide - reduced <=> (S)-Propane-1,2-diol + Nicotinamide adenine dinucleotide | cytosol | 1.1.1.77 | WP_019117551.1 or WP_019118434.1 | -
Methylisocitrate lyase | Methylisocitrate <=> Pyruvate + Succinate | cytosol | 4.1.3.30 | - | -
Alcohol dehydrogenase (butanol) | Nicotinamide adenine dinucleotide + Butanol <=> Butanal + H+ + Nicotinamide adenine dinucleotide - reduced | cytosol | 1.1.1, 1.1.1.- | - | -
Altronate hydrolase | D-Altronate => 2-Dehydro-3-deoxy-D-gluconate + H2O | cytosol | 4.2.1.7 | WP_019118956.1 | -
2-dehydro-3-deoxygluconokinase | 2-Dehydro-3-deoxy-D-gluconate + ATP => 2-Dehydro-3-deoxy-D-gluconate 6-phosphate + ADP + H+ | cytosol | 2.7.1.45 | - | -
L-fucose isomerase | D Arabinose <=> D-Ribulose | cytosol | 5.3.1.3 | WP_019117669.1 or WP_019118428.1 | -
L-arabinose isomerase | L-Arabinose <=> L-Ribulose | cytosol | 5.3.1.4 | - | -
L-ribulokinase (L-ribulose) | ATP + L-Ribulose => ADP + H+ + L-Ribulose 5-phosphate | cytosol | 2.7.1.16 | WP_019118423.1 | -
L-ribulose-phosphate 4-epimerase | L-Ribulose 5-phosphate <=> D-Xylulose 5-phosphate | cytosol | 5.1.3.4 | WP_019117450.1 | -
Arginine deiminase | L-Arginine + H2O => L-Citrulline + Ammonium | cytosol | 3.5.3.6 | WP_019117391.1 | -
L-ascorbate 6-phosphate lactonase | L-ascorbate-6-phosphate + H2O => 3-keto-L-gulonate-6-phosphate + H+ | cytosol | 3.1.1.- | WP_004839087.1 | -
3-keto-L-gulonate 6-phosphate decarboxylase | 3-keto-L-gulonate-6-phosphate + H+ => CO2 + L-Xylulose 5-phosphate | cytosol | 4.1.1.85 | WP_019117453.1 | -
L-xylulose 5-phosphate 3-epimerase | L-Xylulose 5-phosphate => L-Ribulose 5-phosphate | cytosol | 5.1.3.22 | WP_019117450.1 | -
Cytidine hydrolase | Cytidine + H2O => Cytosine + D-Ribose | cytosol | 3.2.2.8 | WP_019118908.1 | -
Ribokinase | ATP + D-Ribose => ADP + H+ + Alpha-D-Ribose 5-phosphate | cytosol | 2.7.1.15 | WP_019119002.1 | -
Ribose 5-phosphate phosphatase | H2O + Alpha-D-Ribose 5-phosphate => Phosphate + D-Ribose | cytosol | - | WP_019117617.1 | -
Dihydroxyacetone phosphotransferase | Dihydroxyacetone + Phosphoenolpyruvate => Dihydroxyacetone phosphate + Pyruvate | cytosol | 2.7.1.121 | WP_004838740.1 and WP_019117729.1 and WP_019117761.1 and WP_019117762.1 and WP_019117763.1 | -
2,4-dihydroxyhept-2-ene-1,7-dioic acid aldolase | 2,4-Dihydroxyhept-2-enedioate => Pyruvate + Succinic semialdehyde | cytosol | 4.1.2.52 | - | -
Deoxyribokinase | ATP + Deoxyribose => 2-Deoxy-D-ribose 5-phosphate + ADP + H+ | cytosol | 2.7.1.15 | WP_019119002.1 | -
Deoxyribose-phosphate aldolase | 2-Deoxy-D-ribose 5-phosphate => Acetaldehyde + Glyceraldehyde 3-phosphate | cytosol | 4.1.2.4 | WP_019118175.1 | -
Aldehyde dehydrogenase (acetaldehyde, NAD) | Acetaldehyde + H2O + Nicotinamide adenine dinucleotide => Acetate + 2 H+ + Nicotinamide adenine dinucleotide - reduced | cytosol | 1.2.1.5 | WP_019117551.1 | -
L-fucose isomerase | L-Fucose <=> L-fuculose | cytosol | 5.3.1.3 | WP_019118428.1 | -
L-fuculokinase | ATP + L-fuculose => ADP + L-Fuculose 1-phosphate + H+ | cytosol | 2.7.1.51 | - | -
Beta-fructofuranosidase | H2O + Sucrose 6-phosphate => D-Fructose + D-Glucose 6-phosphate | cytosol | 3.2.1.26 | - | -
Hexokinase (D-fructose:ATP) | ATP + D-Fructose => ADP + D-Fructose 6-phosphate + H+ | cytosol | 2.7.1.4 | - | -
Phosphoglucomutase | D-Glucose 1-phosphate <=> D-Glucose 6-phosphate | cytosol | 5.4.2.5 | WP_019117751.1 | -
Fructose-1-phosphate kinase | ATP + D-Fructose 1-phosphate => ADP + D-Fructose 1,6-bisphosphate + H+ | cytosol | 2.7.1.56 | WP_019117550.1 | -
Galactonate dehydratase | D-Galactonate => 2-Dehydro-3-deoxy-D-galactonate + H2O | cytosol | 4.2.1.6 | WP_019118935.1 | -
2-dehydro-3-deoxygalactonokinase | 2-Dehydro-3-deoxy-D-galactonate + ATP => 2-Dehydro-3-deoxy-D-galactonate 6-phosphate + ADP + H+ | cytosol | 2.7.1.58 | - | -
Galactitol-1-phosphate dehydrogenase | Galactitol 1-phosphate + Nicotinamide adenine dinucleotide <=> H+ + Nicotinamide adenine dinucleotide - reduced + D-Tagatose 6-phosphate | cytosol | 1.1.1.251, 1.1.1. | - | -
Phosphofructokinase | ATP + D-Tagatose 6-phosphate => ADP + H+ + D-Tagatose 1,6-biphosphate | cytosol | 2.7.1.56 | WP_004838572.1 or WP_019118172.1 or WP_019118790.1 | -
Glucuronate isomerase (D-galacturonate) | D-Galacturonate <=> D-Tagaturonate | cytosol | 5.3.1.12 | - | -
Tagaturonate reductase | D-Altronate + Nicotinamide adenine dinucleotide <=> H+ + Nicotinamide adenine dinucleotide - reduced + D-Tagaturonate | cytosol | 1.1.1.58 | - | -
Hydroxypyruvate reductase (NADH) | H+ + Hydroxypyruvate + Nicotinamide adenine dinucleotide - reduced => (R)-Glycerate + Nicotinamide adenine dinucleotide | cytosol | 1.1.1.81 | WP_019117413.1 or WP_019118996.1 | -
Hydroxypyruvate reductase (NADPH) | H+ + Hydroxypyruvate + Nicotinamide adenine dinucleotide phosphate - reduced => (R)-Glycerate + Nicotinamide adenine dinucleotide phosphate | cytosol | 1.1.1.81 | WP_019118996.1 | -
Ketoinositol reductase | Myo-Inositol + Nicotinamide adenine dinucleotide phosphate <=> H+ + Nicotinamide adenine dinucleotide phosphate - reduced + 2-Inosose | cytosol | - | - | -
2-Oxobutanoate formate lyase | 2-Oxobutanoate + Coenzyme A => Formate + Propanoyl-CoA | cytosol | 2.3.1.54 | WP_019118679.1 and WP_019118680.1 | -
2-methylcitrate synthase | H2O + Oxaloacetate + Propanoyl-CoA => 2-Methylcitrate + Coenzyme A + H+ | cytosol | 2.3.3.5 | WP_083857220.1 | -
Phosphate acetyltransferase | Phosphate + Propanoyl-CoA => Coenzyme A + Propanoyl phosphate | cytosol | 2.3.1.8 | WP_019118846.1 | -
Propionate kinase | ADP + Propanoyl phosphate <=> ATP + Propionate (n-C3:0) | cytosol | 2.7.2.15 | WP_004838551.1 | -
Acetate-CoA ligase (ADP-forming) | ATP + Coenzyme A + Propionate (n-C3:0) => ADP + Phosphate + Propanoyl-CoA | cytosol | 6.2.1.13 | - | -
Phosphoglycolate phosphatase | 2-Phosphoglycolate + H2O => Glycolate + Phosphate | cytosol | 3.1.3.18 | WP_019118010.1 or WP_019118991.1 | -
Glycolate oxidase | Glycolate + Menaquinone 8 => Glyoxylate + Menaquinol 8 | cytosol | - | WP_019118131.1 and WP_019118716.1 | -
Phosphomannomutase | D-Mannose 1-phosphate <=> D-Mannose 6-phosphate | cytosol | 5.4.2.8 | WP_019117734.1 | -
Mannose 6-phosphate phosphatase | H2O + D-Mannose 6-phosphate => D-Mannose + Phosphate | cytosol | - | WP_019117617.1 | -
Hexokinase (D-mannose:ATP) | ATP + D-Mannose => ADP + H+ + D-Mannose 6-phosphate | cytosol | 2.7.1.7 | - | -
UDPglucose 4-epimerase | UDPglucose <=> UDPgalactose | cytosol | 5.1.3.2 | WP_004839236.1 | -
Uridine hydrolase | H2O + Uridine => D-Ribose + Uracil | cytosol | 3.2.2.3 | WP_019118908.1 | -
3-methyl-2-oxopentanoate dehydrogenase (ferredoxin) | (S)-3-Methyl-2-oxopentanoate + Coenzyme A + Ferredoxin (oxidized form 4:2) <=> CO2 + H+ + 2-Methylbutanoyl-CoA + Ferredoxin (reduced form 4:2) | cytosol | - | - | -
Amylomaltase (maltotriose) | Maltose + Maltotriose => D-Glucose + Maltotetraose | cytosol | 2.4.1.25 | WP_019119027.1 | -
Amylomaltase (maltotetraose) | Maltose + Maltotetraose => D-Glucose + Maltopentaose | cytosol | 2.4.1.25 | WP_019119027.1 | -
Amylomaltase (maltopentaose) | Maltose + Maltopentaose => D-Glucose + Maltohexaose | cytosol | 2.4.1.25 | WP_019119027.1 | -
Amylomaltase (maltohexaose) | Maltose + Maltohexaose => D-Glucose + Maltoheptaose | cytosol | 2.4.1.25 | WP_019119027.1 | -
Maltodextrin phosphorylase (maltoheptaose) | Maltoheptaose + Phosphate <=> D-Glucose 1-phosphate + Maltohexaose | cytosol | 2.4.1.1 | - | -
Maltodextrin phosphorylase (maltohexaose) | Maltohexaose + Phosphate <=> D-Glucose 1-phosphate + Maltopentaose | cytosol | 2.4.1.1 | - | -
Maltooligosyltrehalose synthase (maltopentaose) | Maltopentaose => Maltotriosyltrehalose | cytosol | - | - | -
Maltooligosyltrehalose trehalohydrolase (maltotriosyltrehalose) | H2O + Maltotriosyltrehalose => Maltotriose + Trehalose | cytosol | - | - | -
Maltose trehalose isomerase | Trehalose <=> Maltose | cytosol | 5.4.99.16 | - | -
Glycerol-3-phosphatase | Glycerol 3-phosphate + H2O => Glycerol + Phosphate | cytosol | 3.1.3.21 | WP_019117617.1 | -
Glycerol kinase | ATP + Glycerol => ADP + Glycerol 3-phosphate + H+ | cytosol | 2.7.1.30 | WP_019118271.1 | -

Genes: WP_019118996.1, WP_019118838.1, WP_019118608.1, WP_019118796.1, WP_019117551.1, WP_019118956.1, WP_019119027.1, WP_019118609.1, WP_019117585.1, WP_019117669.1, WP_019118428.1, WP_019117391.1, WP_004839087.1, WP_019118908.1, WP_004838740.1, WP_019117729.1, WP_019117761.1, WP_019117762.1, WP_019117763.1, WP_019119002.1, WP_019118175.1, WP_019118425.1, WP_019118803.1, WP_019117550.1, WP_019117695.1, WP_019117617.1, WP_019118772.1, WP_019118935.1, WP_019118131.1, WP_019118716.1, WP_019118271.1, WP_019117413.1, WP_019117453.1, WP_019118434.1, WP_019118970.1, WP_083857220.1, WP_019118679.1, WP_019118680.1, WP_004838572.1, WP_019118172.1, WP_019118790.1, WP_019118010.1, WP_019118991.1, WP_019117751.1, WP_019117734.1, WP_004838551.1, WP_019118846.1, WP_019118423.1, WP_019117450.1, WP_019118789.1, WP_004839236.1

Subsystem: Alternate Carbon Metabolism